A KEGG organism pathway
Organism: Streptomyces fungicidicus (Prokaryotes > Bacteria > Actinomycetota > Streptomyces)
Derived from the reference map by orthology, which does not show that the pathway is active here.
Only part of this genome's gene assignments is listed here.

Reaction sequence 1:
1) Pyruvate => (S)-2-Acetolactate. (S)-2-Acetolactate + CO2 <=> 2 Pyruvate (R00226, EC 2.2.1.6). Catalysed by acetolactate synthase I/II/III large subunit: CNQ36_12570, CNQ36_27780; acetolactate synthase I/III small subunit: CNQ36_27785.
2) (S)-2-Acetolactate <=> 3-Hydroxy-3-methyl-2-oxobutanoic acid (R05071, EC 1.1.1.86). Catalysed by ketol-acid reductoisomerase: CNQ36_27790.
3) 3-Hydroxy-3-methyl-2-oxobutanoic acid => (R)-2,3-Dihydroxy-3-methylbutanoate. (R)-2,3-Dihydroxy-3-methylbutanoate + NADP+ <=> 3-Hydroxy-3-methyl-2-oxobutanoic acid + NADPH + H+ (R04440, EC 1.1.1.86). Catalysed by ketol-acid reductoisomerase: CNQ36_27790.
Alternative to steps 2-3: (S)-2-Acetolactate => (R)-2,3-Dihydroxy-3-methylbutanoate. (R)-2,3-Dihydroxy-3-methylbutanoate + NADP+ <=> (S)-2-Acetolactate + NADPH + H+ (R04439, EC 1.1.1.86). Catalysed by ketol-acid reductoisomerase: CNQ36_27790.
4) (R)-2,3-Dihydroxy-3-methylbutanoate => 3-Methyl-2-oxobutanoic acid. (R)-2,3-Dihydroxy-3-methylbutanoate <=> 3-Methyl-2-oxobutanoic acid + H2O (R04441, EC 4.2.1.9). Catalysed by dihydroxy-acid dehydratase: CNQ36_19675.
5) 3-Methyl-2-oxobutanoic acid <=> L-Valine. L-Valine + 2-Oxoglutarate <=> 3-Methyl-2-oxobutanoic acid + L-Glutamate (R01214, EC 2.6.1.42). Catalysed by branched-chain amino acid aminotransferase: CNQ36_06260, CNQ36_27835.
6) New starting compound: 2-Oxobutanoate => (S)-2-Aceto-2-hydroxybutanoate. Pyruvate + 2-Oxobutanoate <=> (S)-2-Aceto-2-hydroxybutanoate + CO2 (R08648, EC 2.2.1.6). Catalysed by acetolactate synthase I/II/III large subunit: CNQ36_12570, CNQ36_27780; acetolactate synthase I/III small subunit: CNQ36_27785.
7) (S)-2-Aceto-2-hydroxybutanoate <=> (R)-3-Hydroxy-3-methyl-2-oxopentanoate (R05069, EC 1.1.1.86). Catalysed by ketol-acid reductoisomerase: CNQ36_27790.
8) (R)-3-Hydroxy-3-methyl-2-oxopentanoate => (R)-2,3-Dihydroxy-3-methylpentanoate. (R)-2,3-Dihydroxy-3-methylpentanoate + NADP+ <=> (R)-3-Hydroxy-3-methyl-2-oxopentanoate + NADPH + H+ (R05068, EC 1.1.1.86). Catalysed by ketol-acid reductoisomerase: CNQ36_27790.
9) (R)-2,3-Dihydroxy-3-methylpentanoate => (S)-3-Methyl-2-oxopentanoic acid. (R)-2,3-Dihydroxy-3-methylpentanoate <=> (S)-3-Methyl-2-oxopentanoic acid + H2O (R05070, EC 4.2.1.9). Catalysed by dihydroxy-acid dehydratase: CNQ36_19675.
10) (S)-3-Methyl-2-oxopentanoic acid <=> L-Isoleucine. L-Isoleucine + 2-Oxoglutarate <=> (S)-3-Methyl-2-oxopentanoic acid + L-Glutamate (R02199, EC 2.6.1.42). Catalysed by branched-chain amino acid aminotransferase: CNQ36_06260, CNQ36_27835.

Reaction sequence 2:
1) Oxaloacetate + Acetyl-CoA => Citrate. Citrate + CoA <=> Acetyl-CoA + H2O + Oxaloacetate (R00351, EC 2.3.3.1). Catalysed by citrate synthase: CNQ36_12410, CNQ36_15200.
2) Citrate => Isocitrate. Citrate <=> cis-Aconitate + H2O (R01325, EC 4.2.1.3). Catalysed by aconitate hydratase: acnA (CNQ36_25395). Then: Isocitrate <=> cis-Aconitate + H2O (R01900, EC 4.2.1.3). Catalysed by aconitate hydratase: acnA. Alternatively: Citrate <=> Isocitrate (R01324, EC 4.2.1.3). Catalysed by aconitate hydratase: acnA.
3) Isocitrate => 2-Oxoglutarate. Isocitrate + NADP+ <=> Oxalosuccinate + NADPH + H+ (R01899, EC 1.1.1.42). Catalysed by isocitrate dehydrogenase: CNQ36_03675. Then: Oxalosuccinate <=> 2-Oxoglutarate + CO2 (R00268, EC 1.1.1.42). Catalysed by isocitrate dehydrogenase: CNQ36_03675. Alternatively: Isocitrate + NADP+ <=> 2-Oxoglutarate + CO2 + NADPH + H+ (R00267, EC 1.1.1.42). Catalysed by isocitrate dehydrogenase: CNQ36_03675.

Reaction sequence 3:
1) L-Glutamate => N-Acetyl-L-glutamate. Acetyl-CoA + L-Glutamate <=> CoA + N-Acetyl-L-glutamate (R00259, EC 2.3.1.1). Catalysed by amino-acid N-acetyltransferase: CNQ36_19550; glutamate N-acetyltransferase / amino-acid N-acetyltransferase: CNQ36_06575; N-acetylglutamate synthase: CNQ36_23230.
2) N-Acetyl-L-glutamate => N-Acetyl-L-glutamate 5-phosphate. ATP + N-Acetyl-L-glutamate <=> ADP + N-Acetyl-L-glutamate 5-phosphate (R02649, EC 2.7.2.8). Catalysed by acetylglutamate kinase: argB (CNQ36_06570).
3) N-Acetyl-L-glutamate 5-phosphate => N-Acetyl-L-glutamate 5-semialdehyde. N-Acetyl-L-glutamate 5-semialdehyde + Orthophosphate + NADP+ <=> N-Acetyl-L-glutamate 5-phosphate + NADPH + H+ (R03443, EC 1.2.1.38). Catalysed by N-acetyl-gamma-glutamyl-phosphate reductase: CNQ36_06580.
4) N-Acetyl-L-glutamate 5-semialdehyde => N-Acetylornithine. N-Acetylornithine + 2-Oxoglutarate <=> N-Acetyl-L-glutamate 5-semialdehyde + L-Glutamate (R02283, EC 2.6.1.11). Catalysed by acetylornithine/N-succinyldiaminopimelate aminotransferase: CNQ36_06565.
5) N-Acetylornithine => L-Ornithine. N-Acetylornithine + H2O <=> Acetate + L-Ornithine (R00669, EC 3.5.1.16). Catalysed by acetylornithine deacetylase: CNQ36_20010. Alternatively: N-Acetylornithine + L-Glutamate <=> L-Ornithine + N-Acetyl-L-glutamate (R02282, EC 2.3.1.35). Catalysed by glutamate N-acetyltransferase / amino-acid N-acetyltransferase: CNQ36_06575.

Reaction sequence 4:
1) 3-Methyl-2-oxobutanoic acid + Acetyl-CoA => alpha-Isopropylmalate. alpha-Isopropylmalate + CoA <=> Acetyl-CoA + 3-Methyl-2-oxobutanoic acid + H2O (R01213, EC 2.3.3.13). Catalysed by 2-isopropylmalate synthase: leuA (CNQ36_11475), CNQ36_27840.
2) alpha-Isopropylmalate => (2R,3S)-3-Isopropylmalate. alpha-Isopropylmalate <=> 2-Isopropylmaleate + H2O (R03968, EC 4.2.1.33). Catalysed by 3-isopropylmalate/(R)-2-methylmalate dehydratase large subunit: leuC (CNQ36_27975); 3-isopropylmalate/(R)-2-methylmalate dehydratase small subunit: leuD (CNQ36_27980). Then: (2R,3S)-3-Isopropylmalate <=> 2-Isopropylmaleate + H2O (R04001, EC 4.2.1.33). Catalysed by 3-isopropylmalate/(R)-2-methylmalate dehydratase large subunit: leuC; 3-isopropylmalate/(R)-2-methylmalate dehydratase small subunit: leuD.
3) (2R,3S)-3-Isopropylmalate => 4-Methyl-2-oxopentanoate. (2R,3S)-3-Isopropylmalate + NAD+ <=> (2S)-2-Isopropyl-3-oxosuccinate + NADH + H+ (R04426, EC 1.1.1.85). Catalysed by 3-isopropylmalate dehydrogenase: CNQ36_27830. Then: 4-Methyl-2-oxopentanoate + CO2 <=> (2S)-2-Isopropyl-3-oxosuccinate (R01652). Non-enzymatic.

Reaction sequence 5:
1) L-Aspartate => 4-Phospho-L-aspartate. ATP + L-Aspartate <=> ADP + 4-Phospho-L-aspartate (R00480, EC 2.7.2.4). Catalysed by aspartate kinase: CNQ36_18795.
2) 4-Phospho-L-aspartate => L-Aspartate 4-semialdehyde. L-Aspartate 4-semialdehyde + Orthophosphate + NADP+ <=> 4-Phospho-L-aspartate + NADPH + H+ (R02291, EC 1.2.1.11). Catalysed by aspartate-semialdehyde dehydrogenase: CNQ36_12040, CNQ36_18800.
3) L-Aspartate 4-semialdehyde => L-2,4-Diaminobutanoate. L-Glutamate + L-Aspartate 4-semialdehyde <=> 2-Oxoglutarate + L-2,4-Diaminobutanoate (R06977, EC 2.6.1.76). Catalysed by diaminobutyrate-2-oxoglutarate transaminase: ectB (CNQ36_08060).
4) L-2,4-Diaminobutanoate => N(gamma)-Acetyldiaminobutyrate. L-2,4-Diaminobutanoate + Acetyl-CoA <=> N(gamma)-Acetyldiaminobutyrate + CoA (R06978, EC 2.3.1.178). Catalysed by L-2,4-diaminobutyric acid acetyltransferase: ectA (CNQ36_08055).
5) N(gamma)-Acetyldiaminobutyrate => Ectoine. N(gamma)-Acetyldiaminobutyrate <=> H2O + Ectoine (R06979, EC 4.2.1.108). Catalysed by L-ectoine synthase: ectC (CNQ36_08065).

Reaction sequence 6 (genes listed for only part of it):
1) Pyruvate => (R)-2-Methylmalate. Reaction R07399.
2) (R)-2-Methylmalate => 2-Methylmaleate. (R)-2-Methylmalate <=> 2-Methylmaleate + H2O (R03896, EC 4.2.1.35). Catalysed by 3-isopropylmalate/(R)-2-methylmalate dehydratase large subunit: leuC; 3-isopropylmalate/(R)-2-methylmalate dehydratase small subunit: leuD.
3) 2-Methylmaleate => D-erythro-3-Methylmalate. 2-Methylmaleate + H2O <=> D-erythro-3-Methylmalate (R03898, EC 4.2.1.35). Catalysed by 3-isopropylmalate/(R)-2-methylmalate dehydratase large subunit: leuC; 3-isopropylmalate/(R)-2-methylmalate dehydratase small subunit: leuD.
4) D-erythro-3-Methylmalate => 2-Oxobutanoate. 2-Oxobutanoate + CO2 + NADH + H+ <=> D-erythro-3-Methylmalate + NAD+ (R00994, EC 1.1.1.85). Catalysed by 3-isopropylmalate dehydrogenase: CNQ36_27830.

Further reactions:
2-Oxoglutarate <=> L-Glutamate. L-Alanine + 2-Oxoglutarate <=> Pyruvate + L-Glutamate (R00258, EC 2.6.1.2). Catalysed by alanine-synthesizing transaminase: CNQ36_22635, CNQ36_26650.
Links 2-Oxoglutarate + L-Phenylalanine and L-Glutamate + Phenylpyruvate. L-Phenylalanine + 2-Oxoglutarate <=> Phenylpyruvate + L-Glutamate (R00694, EC 2.6.1.1). Catalysed by aspartate aminotransferase: CNQ36_20890.
Links 2-Oxoglutarate + L-Tyrosine and L-Glutamate + 3-(4-Hydroxyphenyl)pyruvate. L-Tyrosine + 2-Oxoglutarate <=> 3-(4-Hydroxyphenyl)pyruvate + L-Glutamate (R00734, EC 2.6.1.1). Catalysed by aspartate aminotransferase: CNQ36_20890.
2-Oxoglutarate => Succinyl-CoA. 2 Reduced ferredoxin + Succinyl-CoA + CO2 + 2 H+ <=> 2 Oxidized ferredoxin + 2-Oxoglutarate + CoA (R01197, EC 1.2.7.11, 1.2.7.3). Catalysed by 2-oxoglutarate/2-oxoacid ferredoxin oxidoreductase subunit alpha: CNQ36_20665, CNQ36_29730; 2-oxoglutarate/2-oxoacid ferredoxin oxidoreductase subunit beta: CNQ36_20660, CNQ36_29725.
2-Oxoglutarate => Succinyl-CoA. 2-Oxoglutarate + CoA + NAD+ <=> Succinyl-CoA + CO2 + NADH + H+ (R08549, EC 1.2.1.105). Catalysed by dihydrolipoyl dehydrogenase: lpdA (CNQ36_09725); multifunctional 2-oxoglutarate metabolism enzyme: CNQ36_23935.
2-Oxoadipate => Glutaryl-CoA. 2-Oxoadipate + CoA + NAD+ <=> Glutaryl-CoA + CO2 + NADH + H+ (R01933, EC 1.2.1.-). Catalysed by dihydrolipoyl dehydrogenase: lpdA.
2-Oxoadipate <=> L-2-Aminoadipate. L-2-Aminoadipate + 2-Oxoglutarate <=> 2-Oxoadipate + L-Glutamate (R01939, EC 2.6.1.39). Catalysed by 2-aminoadipate transaminase: CNQ36_19940, mppQ (CNQ36_25585).
Pyruvate => Acetyl-CoA. Pyruvate + CoA + NAD+ <=> Acetyl-CoA + CO2 + NADH + H+ (R00209, EC 1.2.1.104). Catalysed by pyruvate dehydrogenase E1 component subunit alpha: pdhA (CNQ36_31545); pyruvate dehydrogenase E1 component subunit beta: CNQ36_31540; pyruvate dehydrogenase E1 component: aceE (CNQ36_09740), aceE (CNQ36_10800); dihydrolipoyl dehydrogenase: lpdA; pyruvate dehydrogenase E2 component (dihydrolipoyllysine-residue acetyltransferase): sucB (CNQ36_09730), CNQ36_31535.
Pyruvate => Acetyl-CoA. 2 Reduced ferredoxin + Acetyl-CoA + CO2 + 2 H+ <=> 2 Oxidized ferredoxin + Pyruvate + CoA (R01196, EC 1.2.7.11). Catalysed by 2-oxoglutarate/2-oxoacid ferredoxin oxidoreductase subunit alpha: CNQ36_20665, CNQ36_29730; 2-oxoglutarate/2-oxoacid ferredoxin oxidoreductase subunit beta: CNQ36_20660, CNQ36_29725.
3-Methyl-2-oxobutanoic acid => 2-Methylpropanoyl-CoA. 3-Methyl-2-oxobutanoic acid + CoA + NAD+ <=> 2-Methylpropanoyl-CoA + CO2 + NADH + H+ (R01210, EC 1.2.1.25). Catalysed by 2-oxoisovalerate dehydrogenase E1 component subunit alpha: pdhA (CNQ36_17795), pdhA (CNQ36_17860); 2-oxoisovalerate dehydrogenase E1 component subunit beta: CNQ36_17800, CNQ36_17865; dihydrolipoyl dehydrogenase: lpdA; 2-oxoisovalerate dehydrogenase E2 component (dihydrolipoyl transacylase): CNQ36_17805, CNQ36_17870.
2-Oxobutanoate <=> (S)-2-Aminobutanoate. (S)-2-Aminobutanoate + 2-Oxoglutarate <=> 2-Oxobutanoate + L-Glutamate (R10991, EC 2.6.1.42). Catalysed by branched-chain amino acid aminotransferase: CNQ36_06260, CNQ36_27835.
(S)-3-Methyl-2-oxopentanoic acid => (S)-2-Methylbutanoyl-CoA. (S)-3-Methyl-2-oxopentanoic acid + CoA + NAD+ <=> (S)-2-Methylbutanoyl-CoA + CO2 + NADH + H+ (R03171, EC 1.2.1.25). Catalysed by 2-oxoisovalerate dehydrogenase E1 component subunit alpha: pdhA; 2-oxoisovalerate dehydrogenase E1 component subunit beta: CNQ36_17800, CNQ36_17865; dihydrolipoyl dehydrogenase: lpdA; 2-oxoisovalerate dehydrogenase E2 component (dihydrolipoyl transacylase): CNQ36_17805, CNQ36_17870.
Oxaloacetate <=> L-Aspartate. L-Aspartate + 2-Oxoglutarate <=> Oxaloacetate + L-Glutamate (R00355, EC 2.6.1.1). Catalysed by aspartate aminotransferase: CNQ36_20890.
alpha-Isopropylmalate => (2R,3S)-3-Isopropylmalate. (2R,3S)-3-Isopropylmalate <=> alpha-Isopropylmalate (R10170, EC 4.2.1.33). Catalysed by 3-isopropylmalate/(R)-2-methylmalate dehydratase large subunit: leuC; 3-isopropylmalate/(R)-2-methylmalate dehydratase small subunit: leuD.
(2R,3S)-3-Isopropylmalate => 4-Methyl-2-oxopentanoate. (2R,3S)-3-Isopropylmalate + NAD+ <=> 4-Methyl-2-oxopentanoate + CO2 + NADH + H+ (R10052, EC 1.1.1.85). Catalysed by 3-isopropylmalate dehydrogenase: CNQ36_27830.
4-Methyl-2-oxopentanoate <=> L-Leucine. L-Leucine + 2-Oxoglutarate <=> 4-Methyl-2-oxopentanoate + L-Glutamate (R01090, EC 2.6.1.42). Catalysed by branched-chain amino acid aminotransferase: CNQ36_06260, CNQ36_27835.
4-Methyl-2-oxopentanoate => 3-Methylbutanoyl-CoA. 4-Methyl-2-oxopentanoate + CoA + NAD+ <=> 3-Methylbutanoyl-CoA + CO2 + NADH + H+ (R01651, EC 1.2.1.25). Catalysed by 2-oxoisovalerate dehydrogenase E1 component subunit alpha: pdhA; 2-oxoisovalerate dehydrogenase E1 component subunit beta: CNQ36_17800, CNQ36_17865; dihydrolipoyl dehydrogenase: lpdA; 2-oxoisovalerate dehydrogenase E2 component (dihydrolipoyl transacylase): CNQ36_17805, CNQ36_17870.
L-Alanine <=> Pyruvate. L-Alanine + Glyoxylate <=> Pyruvate + Glycine (R00369, EC 2.6.1.-). Catalysed by 2-aminoadipate transaminase: CNQ36_19940, mppQ.
2-(2'-Methylthio)ethylmalic acid <=> 3-(2'-Methylthio)ethylmalic acid (R08620, EC 4.2.1.170). Catalysed by 3-isopropylmalate/(R)-2-methylmalate dehydratase large subunit: leuC.
Links 2-Oxo-5-methylthiopentanoic acid and Homomethionine. 2-Oxo-5-methylthiopentanoic acid + L-Amino acid <=> Homomethionine + 2-Oxo acid (R08622, EC 2.6.1.-). Catalysed by branched-chain amino acid aminotransferase: CNQ36_06260, CNQ36_27835.
2-(3'-Methylthio)propylmalic acid <=> 3-(3'-Methylthio)propylmalic acid (R08624, EC 4.2.1.170). Catalysed by 3-isopropylmalate/(R)-2-methylmalate dehydratase large subunit: leuC.
Links 2-Oxo-6-methylthiohexanoic acid and Dihomomethionine. 2-Oxo-6-methylthiohexanoic acid + L-Amino acid <=> Dihomomethionine + 2-Oxo acid (R08626, EC 2.6.1.-). Catalysed by branched-chain amino acid aminotransferase: CNQ36_06260, CNQ36_27835.
2-(4'-Methylthio)butylmalic acid <=> 3-(4'-Methylthio)butylmalic acid (R08628, EC 4.2.1.170). Catalysed by 3-isopropylmalate/(R)-2-methylmalate dehydratase large subunit: leuC.
2-(5'-Methylthio)pentylmalic acid <=> 3-(5'-Methylthio)pentylmalic acid (R08634, EC 4.2.1.170). Catalysed by 3-isopropylmalate/(R)-2-methylmalate dehydratase large subunit: leuC.
2-(6'-Methylthio)hexylmalic acid <=> 3-(6'-Methylthio)hexylmalic acid (R08641, EC 4.2.1.170). Catalysed by 3-isopropylmalate/(R)-2-methylmalate dehydratase large subunit: leuC.
2-(7'-Methylthio)heptylmalic acid <=> 3-(7'-Methylthio)heptylmalic acid (R08645, EC 4.2.1.170). Catalysed by 3-isopropylmalate/(R)-2-methylmalate dehydratase large subunit: leuC.

This pathway is 2-Oxocarboxylic acid metabolism - Streptomyces fungicidicus.
KEGG pathway sfug01210
Class: Pathway map

2-Oxocarboxylic acids, also called 2-oxo acids and alpha-keto acids, are the most elementary set of metabolites that includes pyruvate (2-oxopropanoate), 2-oxobutanoate, oxaloacetate (2-oxosuccinate) and 2-oxoglutarate. This diagram illustrates the architecture of chain extension and modification reaction modules for 2-oxocarboxylic acids. The chain extension module RM001 is a tricarboxylic pathway where acetyl-CoA derived carbon is used to extend the chain length by one. The chain modification modules RM002 (including RM032) and RM033, together with a reductive amination step (RC00006 or RC00036), generate basic and branched-chain amino acids, respectively. The modification module RM030 is used in the biosynthesis of glucosinolates, a class of plant secondary metabolites, for conversion to oxime followed by addition of thio-glucose moiety. Furthermore, the chain extension from 2-oxoadipate to 2-oxosuberate is followed by coenzyme B biosynthesis in methonogenic archaea.

Modules complete in this genome:
Valine/isoleucine biosynthesis, pyruvate => valine / 2-oxobutanoate => isoleucine (M00019)
Ornithine biosynthesis, glutamate => ornithine (M00028)
Ectoine biosynthesis, aspartate => ectoine (M00033)
Citrate cycle, first carbon oxidation, oxaloacetate => 2-oxoglutarate (M00010)
Citrate cycle, second carbon oxidation, 2-oxoglutarate => oxaloacetate (M00011)
Leucine biosynthesis, 2-oxoisovalerate => 2-oxoisocaproate (M00432)
Pyruvate oxidation, pyruvate => acetyl-CoA (M00307)
